# De Novo Triacylglycerol Biosynthesis TG(18:3(9Z,12Z,15Z)/14:1(9Z)/20:5(5Z,8Z,11Z,14Z,17Z)) (SMP0157881)

Organism: Bos taurus
Category: Metabolite Pathway / Metabolic
Propagated by homology from SMP0025666

## Summary
A triglyceride (TG, triacylglycerol, TAG, or triacylglyceride) is an ester derived from glycerol and three fatty acids. Triglycerides are the main constituents of body fat in humans and other animals, as well as vegetable fat. They are also present in the blood to enable the bidirectional transference of adipose fat and blood glucose from the liver, and are a major component of human skin oils. (Wikipedia) De novo biosynthesis of triglycerides is also known as the phosphatidic acid pathway, and it is mainly associated with the liver and adipose tissue. All membrane-localized enzymes are coloured dark green in the image. First, dihydroxyacetone phosphate (or glycerone phosphate) from glycolysis is used by the cytosolic enzyme glycerol-3-phosphate dehydrogenase [NAD(+)] to synthesize sn-glycerol 3-phosphate. Second, the mitochondrial outer membrane enzyme glycerol-3-phosphate acyltransferase esterifies an acyl-group to the sn-1 position of sn-glycerol 3-phosphate to form 1-acyl-sn-glycerol 3-phosphate (lysophosphatidic acid or LPA). The next three steps are localized to the endoplasmic reticulum membrane. The enzyme 1-acyl-sn-glycerol-3-phosphate acyltransferase converts LPA into phosphatidic acid (1,2-diacyl-sn-glycerol 3-phosphate) by esterifying an acyl-group to the sn-2 position of the glycerol backbone. Next, magnesium-dependent phosphatidate phosphatase catalyzes the conversion of phosphatidic acid into diacylglycerol. Last, the enzyme diacylglycerol O-acyltransferase synthesizes triacylglycerol from diacylglycerol and a fatty acyl-CoA.

## Reactions among these elements
1. Dihydroxyacetone phosphate + NADH => Glycerol 3-phosphate + NAD; enzyme: Glycerol-3-phosphate dehydrogenase [NAD(+)], cytoplasmic (GPD1)
2. α-Linolenoyl-CoA + Glycerol 3-phosphate => Coenzyme A + LysoPA(18:3(9Z,12Z,15Z)/0:0); enzyme: Glycerol-3-phosphate acyltransferase (GNPAT)
3. LysoPA(18:3(9Z,12Z,15Z)/0:0) + Myristoleoyl-CoA => Coenzyme A + PA(18:3(9Z,12Z,15Z)/14:1(9Z)); enzyme: 1-Acyl-sn-glycerol-3-phosphate acyltransferase
4. PA(18:3(9Z,12Z,15Z)/14:1(9Z)) + Water => DG(18:3(9Z,12Z,15Z)/14:1(9Z)/0:0) + Phosphate; enzyme: Phosphatidate phosphatase
5. DG(18:3(9Z,12Z,15Z)/14:1(9Z)/0:0) + Eicosapentaenoyl-CoA => TG(18:3(9Z,12Z,15Z)/14:1(9Z)/20:5(5Z,8Z,11Z,14Z,17Z)) + Coenzyme A; enzyme: Diacylglycerol O-acyltransferase

## Proteins
Glycerol-3-phosphate dehydrogenase [NAD(+)], cytoplasmic (GPD1, Q5EA88)

## Metabolites
Coenzyme A; DG(18:3(9Z,12Z,15Z)/14:1(9Z)/0:0); Dihydroxyacetone phosphate; Eicosapentaenoyl-CoA; Glycerol 3-phosphate; Hydrogen Ion; LysoPA(18:3(9Z,12Z,15Z)/0:0); Myristoleoyl-CoA; NAD; NADH; PA(18:3(9Z,12Z,15Z)/14:1(9Z)); Phosphate; TG(18:3(9Z,12Z,15Z)/14:1(9Z)/20:5(5Z,8Z,11Z,14Z,17Z)); Water; α-Linolenoyl-CoA

## References
PMID 16305752, PMID 16276094, PMID 11860120, PMID 19393038, PMID 11827942, PMID 12077321